Pathway: Novobiocin biosynthesis - Enterobacter sp. DSM 30060
KEGG pathway ens00401
Organism: Enterobacter sp. DSM 30060 (Prokaryotes > Bacteria > Enterobacteria > Enterobacter)
Projected from a reference pathway through KEGG orthologs, so not all of it need apply to this organism.
Class: Metabolism > Biosynthesis of other secondary metabolites

Reactions
* L-Tyrosine <=> 3-(4-Hydroxyphenyl)pyruvate. L-Tyrosine + 2-Oxoglutarate <=> 3-(4-Hydroxyphenyl)pyruvate + L-Glutamate (R00734, EC 2.6.1.1, 2.6.1.57, 2.6.1.9). Catalysed by aspartate aminotransferase: HWQ15_16025; histidinol-phosphate aminotransferase: hisC (HWQ15_23015); aromatic-amino-acid transaminase: tyrB (HWQ15_09895).
* Prephenate => 3-(4-Hydroxyphenyl)pyruvate. Prephenate + NAD+ <=> 3-(4-Hydroxyphenyl)pyruvate + CO2 + NADH + H+ (R01728, EC 1.3.1.12). Catalysed by chorismate mutase / prephenate dehydrogenase: tyrA (HWQ15_02425).
